CoA synthesis in Escherichia coli EC4439
Subsystem of AGORA2 Escherichia coli EC4439, a genome-scale metabolic model of Escherichia coli EC4439, version 2.01. It holds 13 reactions and 12 genes.

1. ATP:Pantothenate 4-Phosphotransferase (r0578), EC 2.7.1.33
   ATP + pantetheine ⇌ ADP + proton + Pantetheine 4-phosphate  (cytosol)
   Genes: 1005531.3.4703_7.peg

2. Phosphopantetheine Adenylyltransferase (Ec 2.7.7.3) (PTPAT)
   ATP + proton + Pantetheine 4-phosphate → Dephospho-CoA + Diphosphate  (cytosol)
   Genes: 1005531.3.4320_15.peg

3. Dephospho Coenzyme A Kinase (DPCOAK), EC 2.7.1.24
   ATP + Dephospho-CoA → ADP + Coenzyme A + proton  (cytosol)
   Genes: 1005531.3.81_12.peg

4. 2 dehydropantoate formaldehyde lyase 3 methyl 2 oxobutanoate forming (2DHPL)
   2-Dehydropantoate ⇌ 3-methyl-2-oxobutanoate + formaldehyde  (cytosol)
   Genes: ECEC4439_RS02710

5. 3-methyl-2-oxobutanoate hydroxymethyltransferase (MOHMT), EC 2.1.2.11
   3-methyl-2-oxobutanoate + Water + 5,10-Methylenetetrahydrofolate → 2-Dehydropantoate + 5,6,7,8-Tetrahydrofolate  (cytosol)
   Genes: 1005531.3.112.peg

6. 2-dehydropantoate 2-reductase (DPR), EC 1.1.1.169
   2-Dehydropantoate + proton + Nicotinamide adenine dinucleotide phosphate - reduced → Nicotinamide adenine dinucleotide phosphate + (R)-Pantoate  (cytosol)
   Genes: 1005531.3.458.peg

7. pantothenate synthase (PANTS), EC 6.3.2.1
   beta-alanine + ATP + (R)-Pantoate → AMP + proton + (R)-Pantothenate + Diphosphate  (cytosol)
   Genes: 1005531.3.111.peg

8. Pantothenate Kinase (PNTK), EC 2.7.1.33
   ATP + (R)-Pantothenate → D-4-Phosphopantothenate + ADP + proton  (cytosol)
   Genes: 1005531.3.4703_7.peg

9. Phosphopantothenate-Cysteine Ligase (PPNCL3), EC 6.3.2.-, 6.3.2.5
   D-4-Phosphopantothenate + ATP + L-cysteine → N-((R)-4-Phosphopantothenoyl)-L-cysteine + AMP + proton + Diphosphate  (cytosol)
   Genes: ECEC4439_RS04695

10. Phosphopantothenoylcysteine Decarboxylase (PPCDC), EC 4.1.1.36
   N-((R)-4-Phosphopantothenoyl)-L-cysteine + proton → Carbon dioxide + Pantetheine 4-phosphate  (cytosol)
   Genes: 1005531.3.4325.peg

11. (R)-4-Phosphopantothenate:L-Cysteine Ligase Ec:6.3.2.5 (r0671)
   D-4-Phosphopantothenate + CTP + L-cysteine → N-((R)-4-Phosphopantothenoyl)-L-cysteine + CMP + proton + Diphosphate  (cytosol)
   Genes: 1005531.3.4325.peg

12. acyl-carrier protein synthase (ACPS1), EC 2.7.8.7
   apoprotein + Coenzyme A → acyl carrier protein + proton + adenosine 3,5-bismonophosphate(4-)  (cytosol)
   Genes: ECEC4439_RS19600 or ECEC4439_RS09880

13. [acyl-carrier-protein] phosphodiesterase (ACPpds), EC 3.1.4.14
   acyl carrier protein + Water → apoprotein + proton + Pantetheine 4-phosphate  (cytosol)
   Genes: ECEC4439_RS23250

Genes: ECEC4439_RS02710, ECEC4439_RS19600, ECEC4439_RS09880, ECEC4439_RS23250, 1005531.3.81_12.peg, 1005531.3.458.peg, 1005531.3.112.peg, 1005531.3.111.peg, 1005531.3.4703_7.peg, 1005531.3.4325.peg, ECEC4439_RS04695, 1005531.3.4320_15.peg